Lipids in an organism or community that the file does not name
Subsystem of GCF_964243945.1 (pascalaldo/bigg_models_data), a genome-scale metabolic model of an organism or community that the file does not name. It holds 4 reactions and 5 genes.
The model file names no subsystems; reactions are grouped by the subsystem or pathway that their identifiers have in BiGG, VMH, KEGG or MetaCyc, so a group may be only a fragment of its pathway.

1. Acetyl CoA C acyltransferase  decanoyl CoA, EC 2.3.1.16
   Acetyl-CoA + Decanoyl CoA <-> 3-Oxododecanoyl-CoA + Coenzyme A  (cytosol)
   Rhea 31183, 31184; KEGG R04742; MetaNetX MNXR95200

2. Acyl CoA dehydrogenase  decanoyl CoA, EC 1.3.99.3
   Decanoyl CoA + Nicotinamide adenine dinucleotide <-> Trans-Dec-2-enoyl-CoA + H+ + Nicotinamide adenine dinucleotide - reduced  (cytosol)
   Genes: CLOINNGCF_964243945_00710
   MetaNetX MNXR95312

3. Acyl-CoA dehydrogenase (hexadecanoyl-CoA)
   Nicotinamide adenine dinucleotide + Palmitoyl-CoA (n-C16:0CoA) <-> H+ + Trans-Hexadec-2-enoyl-CoA + Nicotinamide adenine dinucleotide - reduced  (cytosol)
   Genes: CLOINNGCF_964243945_00710
   Rhea 46072, 46073; MetaNetX MNXR95316

4. B-ketoacyl synthetase (n-C14:0), EC 2.3.1.41
   Acetyl-CoA + 17 H+ + 6 Malonyl CoA + 12 Nicotinamide adenine dinucleotide phosphate - reduced -> 6 CO2 + 7 Coenzyme A + 5 H2O + 12 Nicotinamide adenine dinucleotide phosphate + Tetradecanoate (n-C14:0)  (cytosol)
   Genes: (CLOINNGCF_964243945_08195 and CLOINNGCF_964243945_08200 and CLOINNGCF_964243945_08205) or (CLOINNGCF_964243945_08195 and CLOINNGCF_964243945_08200 and CLOINNGCF_964243945_08205 and CLOINNGCF_964243945_08210)
   MetaNetX MNXR100917

Genes: CLOINNGCF_964243945_00710, CLOINNGCF_964243945_08195, CLOINNGCF_964243945_08200, CLOINNGCF_964243945_08205, CLOINNGCF_964243945_08210